One subsystem of L_lactis_3A (DriesClose/Validation-PaRMMoSaHN), a genome-scale metabolic model of an organism or community that the file does not name: 44 reactions and 23 genes.

1. ATP phosphohydrolase (protein-secreting), EC 7.1.2.2, 3.6.3.14
   H2O + ATP => Phosphate + H+ + ADP  (cytosol)
   Genes: (EABAIN_09625 and EABAIN_09635) or EABAIN_01215 or EABAIN_01505 or EABAIN_01510 or EABAIN_01770 or EABAIN_01775 or EABAIN_03895 or EABAIN_05365 or EABAIN_05520 or EABAIN_06840 or EABAIN_06845 or EABAIN_09280 or EABAIN_09285 or EABAIN_09605 or EABAIN_09790

2. ATP:2'-deoxy-5-hydroxymethylcytidine-5'-diphosphate phosphotransferase, EC 2.7.4.6
   ATP + 2'-Deoxy-5-hydroxymethylcytidine-5'-diphosphate <=> ADP + 2'-Deoxy-5-hydroxymethylcytidine-5'-triphosphate  (cytosol)
   Genes: EABAIN_11480

3. UDP phosphohydrolase, EC 3.6.1.6
   H2O + UDP => Phosphate + 2 H+ + UMP  (cytosol)
   Genes: EABAIN_05520

4. ATP:UDP phosphotransferase, EC 2.7.4.6
   ATP + UDP <=> ADP + UTP  (cytosol)
   Genes: EABAIN_11480

5. UTP phosphohydrolase, EC 3.6.1.15
   H2O + UTP => Phosphate + H+ + UDP  (cytosol)
   Genes: EABAIN_05520

6. GDP phosphohydrolase, EC 3.6.1.6
   H2O + GDP => Phosphate + 2 H+ + GMP  (cytosol)
   Genes: EABAIN_05520

7. ATP:GDP phosphotransferase, EC 2.7.4.6
   ATP + GDP <=> ADP + GTP  (cytosol)
   Genes: EABAIN_11480

8. GTP phosphohydrolase (vesicle-releasing), EC 3.6.1.15
   H2O + GTP => Phosphate + H+ + GDP  (cytosol)
   Genes: EABAIN_05520

9. Thiamin diphosphate phosphohydrolase, EC 3.6.1.15
   H2O + TPP => Phosphate + 2 H+ + Thiamine phosphate  (cytosol)
   Genes: EABAIN_05520

10. nucleoside-triphosphatase (XTP), EC 3.6.1.15
   H2O + XTP => Phosphate + H+ + XDP  (cytosol)
   Genes: EABAIN_05520

11. dCMP deaminase (CMP), EC 3.5.4.12
   H2O + H+ + CMP => NH3 + UMP  (cytosol)
   Genes: EABAIN_06080

12. ATP:nucleoside-diphosphate phosphotransferase, EC 2.7.4.6
   ATP + NDP <=> ADP + NTP  (cytosol)
   Genes: EABAIN_11480

13. NTP phosphohydrolase, EC 3.6.1.15
   H2O + NTP => Phosphate + H+ + NDP  (cytosol)
   Genes: EABAIN_05520

14. CDP phosphohydrolase, EC 3.6.1.6
   H2O + CDP => Phosphate + 2 H+ + CMP  (cytosol)
   Genes: EABAIN_05520

15. CTP phosphohydrolase, EC 3.6.1.15
   H2O + CTP => Phosphate + H+ + CDP  (cytosol)
   Genes: EABAIN_05520

16. ATP:CDP phosphotransferase, EC 2.7.4.6
   ATP + CDP <=> ADP + CTP  (cytosol)
   Genes: EABAIN_11480

17. 2'-Deoxycytidine diphosphate:oxidized-thioredoxin 2'-oxidoreductase, EC 1.17.4.1
   CDP + trdrd => H2O + dCDP + trdox  (cytosol)
   Genes: EABAIN_05545 and EABAIN_05550

18. dCDP nucleotidohydrolase, EC 3.6.1.6
   H2O + dCDP => Phosphate + 2 H+ + dCMP  (cytosol)
   Genes: EABAIN_05520

19. dCMP aminohydrolase, EC 3.5.4.12
   H2O + H+ + dCMP => NH3 + dUMP  (cytosol)
   Genes: EABAIN_06080

20. ATP:dUMP phosphotransferase, EC 2.7.4.12, 2.7.4.13, 2.7.4.9
   H+ + ATP + dUMP <=> ADP + dUDP  (cytosol)
   Genes: EABAIN_02195

21. ATP:dUDP phosphotransferase, EC 2.7.4.6
   ATP + dUDP <=> ADP + dUTP  (cytosol)
   Genes: EABAIN_11480

22. dUTP nucleotidohydrolase, EC 3.6.1.15
   H2O + dUTP => Phosphate + H+ + dUDP  (cytosol)
   Genes: EABAIN_05520

23. 5,10-Methylenetetrahydrofolate:dUMP C-methyltransferase, EC 2.1.1.45
   5-10-Methylenetetrahydrofolate + dUMP => Dihydrofolate + dTMP  (cytosol)
   Genes: EABAIN_07955

24. ATP:dTMP phosphotransferase, EC 2.7.4.12, 2.7.4.13, 2.7.4.9
   H+ + ATP + dTMP <=> ADP + dTDP  (cytosol)
   Genes: EABAIN_02195 or EABAIN_10615

25. dTDP phosphohydrolase, EC 3.6.1.6
   H2O + dTDP => Phosphate + 2 H+ + dTMP  (cytosol)
   Genes: EABAIN_05520

26. TMDSf, EC 2.1.1.45
   5-10-Methylenetetrahydrofolate + dUMP + FMNH2 <=> H+ + FMN + Tetrahydrofolate + dTMP  (cytosol)
   Genes: EABAIN_07955

27. ATP:dTDP phosphotransferase, EC 2.7.4.6
   ATP + dTDP <=> ADP + TTP  (cytosol)
   Genes: EABAIN_11480

28. NUCLEOSIDE-TRIPHOSPHATASE-RXN, EC 3.6.1.15
   H2O + TTP => Phosphate + H+ + dTDP  (cytosol)
   Genes: EABAIN_05520

29. ATP:dCDP phosphotransferase, EC 2.7.4.6
   ATP + dCDP <=> ADP + dCTP  (cytosol)
   Genes: EABAIN_11480

30. nucleoside triphosphate phosphohydrolase, EC 3.6.1.15
   H2O + dCTP => Phosphate + H+ + dCDP  (cytosol)
   Genes: EABAIN_05520

31. 2'-Deoxyribonucleoside diphosphate:oxidized-thioredoxin 2'-oxidoreductase, EC 1.17.4.1
   H2O + trdox + 2'-Deoxyribonucleoside diphosphate <=> trdrd + Ribonucleoside diphosphate  (cytosol)
   Genes: EABAIN_05545 and EABAIN_05550

32. 2'-Deoxyadenosine 5'-diphosphate:oxidized-thioredoxin 2'-oxidoreductase, EC 1.17.4.1
   ADP + trdrd => H2O + dADP + trdox  (cytosol)
   Genes: EABAIN_05545 and EABAIN_05550

33. ATP:dADP phosphotransferase, EC 2.7.4.6
   ATP + dADP <=> ADP + dATP  (cytosol)
   Genes: EABAIN_11480

34. nucleoside triphosphate phosphohydrolase, EC 3.6.1.15
   H2O + dATP => Phosphate + H+ + dADP  (cytosol)
   Genes: EABAIN_05520

35. 2'-Deoxyguanosine 5'-diphosphate:oxidized-thioredoxin 2'-oxidoreductase, EC 1.17.4.1
   GDP + trdrd => H2O + dGDP + trdox  (cytosol)
   Genes: EABAIN_05545 and EABAIN_05550

36. ATP:dGDP phosphotransferase, EC 2.7.4.6
   ATP + dGDP <=> ADP + dGTP  (cytosol)
   Genes: EABAIN_11480

37. nucleoside triphosphate phosphohydrolase, EC 3.6.1.15
   H2O + dGTP => Phosphate + H+ + dGDP  (cytosol)
   Genes: EABAIN_05520

38. NDPase, EC 3.6.1.6
   H2O + dGDP => Phosphate + 2 H+ + dGMP  (cytosol)
   Genes: EABAIN_05520

39. 2'-Deoxyuridine 5'-diphosphate:oxidized-thioredoxin 2'-oxidoreductase, EC 1.17.4.1
   UDP + trdrd => H2O + dUDP + trdox  (cytosol)
   Genes: EABAIN_05545 and EABAIN_05550

40. ITP phosphohydrolase, EC 3.6.1.15
   H2O + ITP => Phosphate + H+ + IDP  (cytosol)
   Genes: EABAIN_05520

41. ATP:IDP phosphotransferase, EC 2.7.4.6
   ATP + IDP <=> ADP + ITP  (cytosol)
   Genes: EABAIN_11480

42. IDP phosphohydrolase, EC 3.6.1.6
   H2O + IDP => Phosphate + 2 H+ + IMP  (cytosol)
   Genes: EABAIN_05520

43. ATP:dIDP phosphotransferase, EC 2.7.4.6
   ATP + dIDP <=> ADP + dITP  (cytosol)
   Genes: EABAIN_11480

44. nucleoside-triphosphatase (dITP), EC 3.6.1.15
   H2O + dITP => Phosphate + H+ + dIDP  (cytosol)
   Genes: EABAIN_05520

Subsystem: pyrimidine deoxyribonucleotides biosynthesis from CTP